cyclopropane fatty acid (CFA) biosynthesis in Isoalcanivorax pacificus
Subsystem of Alcanivorax-pacificus (paromita98/RECONSTRUCTION-OF-GENOME-SCALE-METABOLIC-MODEL), a genome-scale metabolic model of Isoalcanivorax pacificus. It holds 5 reactions and 1 gene.

1. S-Adenosyl-L-methionine:unsaturated-phospholipid methyltransferase (cyclizing), EC 2.1.1.79
   S-Adenosyl-L-methionine + Phospholipid olefinic fatty acid → H+ + S-Adenosyl-homocysteine + Phospholipid cyclopropane fatty acid  (cytosol)
   Genes: NZ_CP004387_1_3517807_3518859

2. cyclopropane fatty acid synthase (Phosphatidylethanolamine, n-C16:0), EC 2.1.1.79
   2 S-Adenosyl-L-methionine + phosphatidylethanolamine dihexadec-9enoyl → 3 H+ + 2 S-Adenosyl-homocysteine + cyclopropane phosphatidylethanolamine dihexadec-9,10-cyclo-anoyl  (cytosol)
   Genes: NZ_CP004387_1_3517807_3518859

3. cyclopropane fatty acid synthase (Phosphatidylglycerol, n-C16:0), EC 2.1.1.79
   2 S-Adenosyl-L-methionine + Phosphatidylglycerol dihexadec-9-enoyl → 2 H+ + 2 S-Adenosyl-homocysteine + cyclopropane phosphatidylglycerol dihexadec-9,10-cyclo-anoyl  (cytosol)
   Genes: NZ_CP004387_1_3517807_3518859

4. cyclopropane fatty acid synthase (Phosphatidylethanolamine, n-C18:0), EC 2.1.1.79
   2 S-Adenosyl-L-methionine + phosphatidylethanolamine dioctadec-11-enoyl → 3 H+ + 2 S-Adenosyl-homocysteine + cyclopropane phosphatidylethanolamine dioctadec-11,12-cyclo-anoyl  (cytosol)
   Genes: NZ_CP004387_1_3517807_3518859

5. cyclopropane fatty acid synthase (Phosphatidylglycerol, n-C18:0), EC 2.1.1.79
   2 S-Adenosyl-L-methionine + Phosphatidylglycerol dioctadec-11-enoyl → 2 H+ + 2 S-Adenosyl-homocysteine + cyclopropane phosphatidylglycerol dioctadec-11,12-cyclo-anoyl  (cytosol)
   Genes: NZ_CP004387_1_3517807_3518859